Aromatic Compounds Degradation, Gallic acid Metabolism in Pseudomonas putida KT2440
Subsystem of modelManoli (SBGlab/Plastic_degradation_FLYCOP_II), a genome-scale metabolic model of Pseudomonas putida KT2440. It holds 4 reactions and 4 genes.
The model file names no subsystems; reactions are grouped by the subsystem or pathway that their identifiers have in BiGG, VMH, KEGG or MetaCyc, so a group may be only a fragment of its pathway.

1. Gallic acid dioxygenase
   O2 + Gallic_acid -> 2 H + 4 oxalomesaconate keto form  (cytosol)
   Genes: PP_2518

2. 4 oxalmesaconate isomerase, EC 5.3.3.10
   4 oxalomesaconate keto form <-> 4 Carboxy 2 hydroxyhexa 2 4 dienedioate  (cytosol)
   Genes: PP_2513

3. 4 oxalmesaconate hydratase, EC 4.2.1.80
   H2O + 4 Carboxy 2 hydroxyhexa 2 4 dienedioate -> 4_oxalcitromalate  (cytosol)
   Genes: PP_2515

4. 4 oxalcitromalate aldolase, EC 4.1.3.17
   4_oxalcitromalate -> Pyruvate + Oxaloacetate  (cytosol)
   Genes: PP_2514

Genes: PP_2518, PP_2514, PP_2515, PP_2513